A KEGG organism pathway
Organism: Elizabethkingia anophelis JM-87 (Prokaryotes > Bacteria > Bacteroidota > Elizabethkingia)
Derived from the reference map by orthology, which does not show that the pathway is active here.

## Reactions
- 1-Acyl-sn-glycerol 3-phosphate => Phosphatidate. Phosphatidate + CoA <=> 1-Acyl-sn-glycerol 3-phosphate + Acyl-CoA (R02241, EC 2.3.1.51). Catalysed by 1-acyl-sn-glycerol-3-phosphate acyltransferase: BBD30_09475.
- Glycerol => sn-Glycerol 3-phosphate. ATP + Glycerol <=> ADP + sn-Glycerol 3-phosphate (R00847, EC 2.7.1.30). Catalysed by glycerol kinase: BBD30_14260.
- Digalactosyl-diacylglycerol => 1,2-Diacyl-3-beta-D-galactosyl-sn-glycerol. Digalactosyl-diacylglycerol + H2O <=> 1,2-Diacyl-3-beta-D-galactosyl-sn-glycerol + D-Galactose (R04470, EC 3.2.1.22). Catalysed by alpha-galactosidase: BBD30_18535, BBD30_18570.
- Glycerol <=> D-Glyceraldehyde. Glycerol + NADP+ <=> D-Glyceraldehyde + NADPH + H+ (R01041, EC 1.1.1.2). Catalysed by alcohol dehydrogenase (NADP+): BBD30_18070.

The pathway described above: Glycerolipid metabolism - Elizabethkingia anophelis JM-87
KEGG pathway een00561
Class: Metabolism > Lipid metabolism
